Chloroalkane and chloroalkene degradation in Lactobacillus delbrueckii subsp. bulgaricus
Subsystem of Lactobacillus delbrueckii subsp. bulgaricus strain Lb1-WT (Tjmoutinho/Lactobacillus), a genome-scale metabolic model of Lactobacillus delbrueckii subsp. bulgaricus. It holds 3 reactions and 5 genes.
The model file names no subsystems; reactions are grouped by the subsystem or pathway that their identifiers have in BiGG, VMH, KEGG or MetaCyc, so a group may be only a fragment of its pathway.

- NAD + trans-3-Chloro-2-propene-1-ol <=> NADH + H+ + 3-Chloroallyl aldehyde in the cytosol. trans-3-Chloro-2-propene-1-ol:NAD+ oxidoreductase (EC 1.1.1.1), encoded by 1585_._17_._peg_._1088 or 1585_._17_._peg_._1089 or 1585_._17_._peg_._1090 or 1585_._17_._peg_._1172.
- NAD + cis-3-Chloro-2-propene-1-ol <=> NADH + H+ + cis-3-Chloroallyl aldehyde in the cytosol. cis-3-Chloro-2-propene-1-ol:NAD+ oxidoreductase (EC 1.1.1.1), encoded by 1585_._17_._peg_._1088 or 1585_._17_._peg_._1089 or 1585_._17_._peg_._1090 or 1585_._17_._peg_._1172.
- H2O + Dichloromethane <=> Formaldehyde + 2 H+ + 2 Cl- in the cytosol. dichloromethane chloride-lyase (adding H2O; chloride-hydrolysing; formaldehyde-forming) (EC 4.5.1.3), encoded by 1585_._17_._peg_._1644.